The Consensus Genome-Scale Metabolic Model of Yeast (vttresearch/Comp2GPR): Sphingoglycolipid metabolism (part 1 of 2)
Organism: Saccharomyces cerevisiae S288C
170 reactions and 6 genes.

- ceramide-1 (C24) [Golgi] + 1-phosphatidyl-1D-myo-inositol (1-16:0, 2-16:1) [Golgi membrane] -> inositol-P-ceramide A (C24) [Golgi] + diglyceride (1-16:0, 2-16:1) [Golgi membrane]. IPC synthase (PI (1-16:0, 2-16:1) ceramide-1 (C24)) (EC 2.-.-.-), encoded by AUR1 and KEI1. PMID 18296751, 9092515.
- GDP-alpha-D-mannose + inositol-P-ceramide A (C24) -> GDP + H+ + mannosylinositol phosphorylceramide A (C24) in the Golgi. MIPC synthase (EC 2.-.-.-, 2.4.-.-), encoded by (CSG2 and CSH1) or (SUR1 and CSG2). PMID 12954640, 18296751. MetaNetX MNXR126697. model.S(604,597) curated (PR #222)
- mannosylinositol phosphorylceramide A (C24) [Golgi] + 1-phosphatidyl-1D-myo-inositol (1-16:0, 2-16:1) [Golgi membrane] -> inositol phosphomannosylinositol phosphoceramide A (C24) [Golgi] + diglyceride (1-16:0, 2-16:1) [Golgi membrane]. inositolphosphotransferase (PI (1-16:0, 2-16:1) MIPC-A (C24)) (EC 2.-.-.-), encoded by IPT1. PMID 18296751, 9368028.
- mannosylinositol phosphorylceramide A (C24) [Golgi] + 1-phosphatidyl-1D-myo-inositol (1-16:1, 2-16:1) [Golgi membrane] -> inositol phosphomannosylinositol phosphoceramide A (C24) [Golgi] + diglyceride (1-16:1, 2-16:1) [Golgi membrane]. inositolphosphotransferase (PI (1-16:1, 2-16:1) MIPC-A (C24)) (EC 2.-.-.-), encoded by IPT1. PMID 18296751, 9368028.
- mannosylinositol phosphorylceramide A (C24) [Golgi] + 1-phosphatidyl-1D-myo-inositol (1-18:0, 2-16:1) [Golgi membrane] -> inositol phosphomannosylinositol phosphoceramide A (C24) [Golgi] + diglyceride (1-18:0, 2-16:1) [Golgi membrane]. inositolphosphotransferase (PI (1-18:0, 2-16:1) MIPC-A (C24)) (EC 2.-.-.-), encoded by IPT1. PMID 18296751, 9368028.
- mannosylinositol phosphorylceramide A (C24) [Golgi] + 1-phosphatidyl-1D-myo-inositol (1-18:1, 2-16:1) [Golgi membrane] -> inositol phosphomannosylinositol phosphoceramide A (C24) [Golgi] + diglyceride (1-18:1, 2-16:1) [Golgi membrane]. inositolphosphotransferase (PI (1-18:1, 2-16:1) MIPC-A (C24)) (EC 2.-.-.-), encoded by IPT1. PMID 18296751, 9368028.
- mannosylinositol phosphorylceramide A (C24) [Golgi] + 1-phosphatidyl-1D-myo-inositol (1-16:0, 2-18:1) [Golgi membrane] -> inositol phosphomannosylinositol phosphoceramide A (C24) [Golgi] + diglyceride (1-16:0, 2-18:1) [Golgi membrane]. inositolphosphotransferase (PI (1-16:0, 2-18:1) MIPC-A (C24)) (EC 2.-.-.-), encoded by IPT1. PMID 18296751, 9368028.
- mannosylinositol phosphorylceramide A (C24) [Golgi] + 1-phosphatidyl-1D-myo-inositol (1-16:1, 2-18:1) [Golgi membrane] -> inositol phosphomannosylinositol phosphoceramide A (C24) [Golgi] + diglyceride (1-16:1, 2-18:1) [Golgi membrane]. inositolphosphotransferase (PI (1-16:1, 2-18:1) MIPC-A (C24)) (EC 2.-.-.-), encoded by IPT1. PMID 18296751, 9368028.
- mannosylinositol phosphorylceramide A (C24) [Golgi] + 1-phosphatidyl-1D-myo-inositol (1-18:0, 2-18:1) [Golgi membrane] -> inositol phosphomannosylinositol phosphoceramide A (C24) [Golgi] + diglyceride (1-18:0, 2-18:1) [Golgi membrane]. inositolphosphotransferase (PI (1-18:0, 2-18:1) MIPC-A (C24)) (EC 2.-.-.-), encoded by IPT1. PMID 18296751, 9368028.
- mannosylinositol phosphorylceramide A (C24) [Golgi] + 1-phosphatidyl-1D-myo-inositol (1-18:1, 2-18:1) [Golgi membrane] -> inositol phosphomannosylinositol phosphoceramide A (C24) [Golgi] + diglyceride (1-18:1, 2-18:1) [Golgi membrane]. inositolphosphotransferase (PI (1-18:1, 2-18:1) MIPC-A (C24)) (EC 2.-.-.-), encoded by IPT1. PMID 18296751, 9368028.
- ceramide-1 (C24) [Golgi] + 1-phosphatidyl-1D-myo-inositol (1-16:1, 2-16:1) [Golgi membrane] -> inositol-P-ceramide A (C24) [Golgi] + diglyceride (1-16:1, 2-16:1) [Golgi membrane]. IPC synthase (PI (1-16:1, 2-16:1) ceramide-1 (C24)) (EC 2.-.-.-), encoded by AUR1 and KEI1. PMID 18296751, 9092515.
- ceramide-1 (C24) [Golgi] + 1-phosphatidyl-1D-myo-inositol (1-18:0, 2-16:1) [Golgi membrane] -> inositol-P-ceramide A (C24) [Golgi] + diglyceride (1-18:0, 2-16:1) [Golgi membrane]. IPC synthase (PI (1-18:0, 2-16:1) ceramide-1 (C24)) (EC 2.-.-.-), encoded by AUR1 and KEI1. PMID 18296751, 9092515.
- ceramide-1 (C24) [Golgi] + 1-phosphatidyl-1D-myo-inositol (1-18:1, 2-16:1) [Golgi membrane] -> inositol-P-ceramide A (C24) [Golgi] + diglyceride (1-18:1, 2-16:1) [Golgi membrane]. IPC synthase (PI (1-18:1, 2-16:1) ceramide-1 (C24)) (EC 2.-.-.-), encoded by AUR1 and KEI1. PMID 18296751, 9092515.
- ceramide-1 (C24) [Golgi] + 1-phosphatidyl-1D-myo-inositol (1-16:0, 2-18:1) [Golgi membrane] -> inositol-P-ceramide A (C24) [Golgi] + diglyceride (1-16:0, 2-18:1) [Golgi membrane]. IPC synthase (PI (1-16:0, 2-18:1) ceramide-1 (C24)) (EC 2.-.-.-), encoded by AUR1 and KEI1. PMID 18296751, 9092515.
- ceramide-1 (C24) [Golgi] + 1-phosphatidyl-1D-myo-inositol (1-16:1, 2-18:1) [Golgi membrane] -> inositol-P-ceramide A (C24) [Golgi] + diglyceride (1-16:1, 2-18:1) [Golgi membrane]. IPC synthase (PI (1-16:1, 2-18:1) ceramide-1 (C24)) (EC 2.-.-.-), encoded by AUR1 and KEI1. PMID 18296751, 9092515.
- ceramide-1 (C24) [Golgi] + 1-phosphatidyl-1D-myo-inositol (1-18:0, 2-18:1) [Golgi membrane] -> inositol-P-ceramide A (C24) [Golgi] + diglyceride (1-18:0, 2-18:1) [Golgi membrane]. IPC synthase (PI (1-18:0, 2-18:1) ceramide-1 (C24)) (EC 2.-.-.-), encoded by AUR1 and KEI1. PMID 18296751, 9092515.
- ceramide-1 (C24) [Golgi] + 1-phosphatidyl-1D-myo-inositol (1-18:1, 2-18:1) [Golgi membrane] -> inositol-P-ceramide A (C24) [Golgi] + diglyceride (1-18:1, 2-18:1) [Golgi membrane]. IPC synthase (PI (1-18:1, 2-18:1) ceramide-1 (C24)) (EC 2.-.-.-), encoded by AUR1 and KEI1. PMID 18296751, 9092515.
- ceramide-1 (C26) [Golgi] + 1-phosphatidyl-1D-myo-inositol (1-16:0, 2-16:1) [Golgi membrane] -> inositol-P-ceramide A (C26) [Golgi] + diglyceride (1-16:0, 2-16:1) [Golgi membrane]. IPC synthase (PI (1-16:0, 2-16:1) ceramide-1 (C26)) (EC 2.-.-.-), encoded by AUR1 and KEI1. PMID 18296751, 9092515.
- GDP-alpha-D-mannose + inositol-P-ceramide A (C26) -> GDP + H+ + mannosylinositol phosphorylceramide A (C26) in the Golgi. MIPC synthase (EC 2.-.-.-, 2.4.-.-), encoded by (CSG2 and CSH1) or (SUR1 and CSG2). PMID 12954640, 18296751. model.S(604,598) curated (PR #222)
- mannosylinositol phosphorylceramide A (C26) [Golgi] + 1-phosphatidyl-1D-myo-inositol (1-16:0, 2-16:1) [Golgi membrane] -> inositol phosphomannosylinositol phosphoceramide A (C26) [Golgi] + diglyceride (1-16:0, 2-16:1) [Golgi membrane]. inositolphosphotransferase (PI (1-16:0, 2-16:1) MIPC-A (C26)) (EC 2.-.-.-), encoded by IPT1. PMID 18296751, 9368028.
- mannosylinositol phosphorylceramide A (C26) [Golgi] + 1-phosphatidyl-1D-myo-inositol (1-16:1, 2-16:1) [Golgi membrane] -> inositol phosphomannosylinositol phosphoceramide A (C26) [Golgi] + diglyceride (1-16:1, 2-16:1) [Golgi membrane]. inositolphosphotransferase (PI (1-16:1, 2-16:1) MIPC-A (C26)) (EC 2.-.-.-), encoded by IPT1. PMID 18296751, 9368028.
- mannosylinositol phosphorylceramide A (C26) [Golgi] + 1-phosphatidyl-1D-myo-inositol (1-18:0, 2-16:1) [Golgi membrane] -> inositol phosphomannosylinositol phosphoceramide A (C26) [Golgi] + diglyceride (1-18:0, 2-16:1) [Golgi membrane]. inositolphosphotransferase (PI (1-18:0, 2-16:1) MIPC-A (C26)) (EC 2.-.-.-), encoded by IPT1. PMID 18296751, 9368028.
- mannosylinositol phosphorylceramide A (C26) [Golgi] + 1-phosphatidyl-1D-myo-inositol (1-18:1, 2-16:1) [Golgi membrane] -> inositol phosphomannosylinositol phosphoceramide A (C26) [Golgi] + diglyceride (1-18:1, 2-16:1) [Golgi membrane]. inositolphosphotransferase (PI (1-18:1, 2-16:1) MIPC-A (C26)) (EC 2.-.-.-), encoded by IPT1. PMID 18296751, 9368028.
- mannosylinositol phosphorylceramide A (C26) [Golgi] + 1-phosphatidyl-1D-myo-inositol (1-16:0, 2-18:1) [Golgi membrane] -> inositol phosphomannosylinositol phosphoceramide A (C26) [Golgi] + diglyceride (1-16:0, 2-18:1) [Golgi membrane]. inositolphosphotransferase (PI (1-16:0, 2-18:1) MIPC-A (C26)) (EC 2.-.-.-), encoded by IPT1. PMID 18296751, 9368028.
- mannosylinositol phosphorylceramide A (C26) [Golgi] + 1-phosphatidyl-1D-myo-inositol (1-16:1, 2-18:1) [Golgi membrane] -> inositol phosphomannosylinositol phosphoceramide A (C26) [Golgi] + diglyceride (1-16:1, 2-18:1) [Golgi membrane]. inositolphosphotransferase (PI (1-16:1, 2-18:1) MIPC-A (C26)) (EC 2.-.-.-), encoded by IPT1. PMID 18296751, 9368028.
- mannosylinositol phosphorylceramide A (C26) [Golgi] + 1-phosphatidyl-1D-myo-inositol (1-18:0, 2-18:1) [Golgi membrane] -> inositol phosphomannosylinositol phosphoceramide A (C26) [Golgi] + diglyceride (1-18:0, 2-18:1) [Golgi membrane]. inositolphosphotransferase (PI (1-18:0, 2-18:1) MIPC-A (C26)) (EC 2.-.-.-), encoded by IPT1. PMID 18296751, 9368028.
- mannosylinositol phosphorylceramide A (C26) [Golgi] + 1-phosphatidyl-1D-myo-inositol (1-18:1, 2-18:1) [Golgi membrane] -> inositol phosphomannosylinositol phosphoceramide A (C26) [Golgi] + diglyceride (1-18:1, 2-18:1) [Golgi membrane]. inositolphosphotransferase (PI (1-18:1, 2-18:1) MIPC-A (C26)) (EC 2.-.-.-), encoded by IPT1. PMID 18296751, 9368028.
- ceramide-1 (C26) [Golgi] + 1-phosphatidyl-1D-myo-inositol (1-16:1, 2-16:1) [Golgi membrane] -> inositol-P-ceramide A (C26) [Golgi] + diglyceride (1-16:1, 2-16:1) [Golgi membrane]. IPC synthase (PI (1-16:1, 2-16:1) ceramide-1 (C26)) (EC 2.-.-.-), encoded by AUR1 and KEI1. PMID 18296751, 9092515.
- ceramide-1 (C26) [Golgi] + 1-phosphatidyl-1D-myo-inositol (1-18:0, 2-16:1) [Golgi membrane] -> inositol-P-ceramide A (C26) [Golgi] + diglyceride (1-18:0, 2-16:1) [Golgi membrane]. IPC synthase (PI (1-18:0, 2-16:1) ceramide-1 (C26)) (EC 2.-.-.-), encoded by AUR1 and KEI1. PMID 18296751, 9092515.
- ceramide-1 (C26) [Golgi] + 1-phosphatidyl-1D-myo-inositol (1-18:1, 2-16:1) [Golgi membrane] -> inositol-P-ceramide A (C26) [Golgi] + diglyceride (1-18:1, 2-16:1) [Golgi membrane]. IPC synthase (PI (1-18:1, 2-16:1) ceramide-1 (C26)) (EC 2.-.-.-), encoded by AUR1 and KEI1. PMID 18296751, 9092515.
- ceramide-1 (C26) [Golgi] + 1-phosphatidyl-1D-myo-inositol (1-16:0, 2-18:1) [Golgi membrane] -> inositol-P-ceramide A (C26) [Golgi] + diglyceride (1-16:0, 2-18:1) [Golgi membrane]. IPC synthase (PI (1-16:0, 2-18:1) ceramide-1 (C26)) (EC 2.-.-.-), encoded by AUR1 and KEI1. PMID 18296751, 9092515.
- ceramide-1 (C26) [Golgi] + 1-phosphatidyl-1D-myo-inositol (1-16:1, 2-18:1) [Golgi membrane] -> inositol-P-ceramide A (C26) [Golgi] + diglyceride (1-16:1, 2-18:1) [Golgi membrane]. IPC synthase (PI (1-16:1, 2-18:1) ceramide-1 (C26)) (EC 2.-.-.-), encoded by AUR1 and KEI1. PMID 18296751, 9092515.
- ceramide-1 (C26) [Golgi] + 1-phosphatidyl-1D-myo-inositol (1-18:0, 2-18:1) [Golgi membrane] -> inositol-P-ceramide A (C26) [Golgi] + diglyceride (1-18:0, 2-18:1) [Golgi membrane]. IPC synthase (PI (1-18:0, 2-18:1) ceramide-1 (C26)) (EC 2.-.-.-), encoded by AUR1 and KEI1. PMID 18296751, 9092515.
- ceramide-1 (C26) [Golgi] + 1-phosphatidyl-1D-myo-inositol (1-18:1, 2-18:1) [Golgi membrane] -> inositol-P-ceramide A (C26) [Golgi] + diglyceride (1-18:1, 2-18:1) [Golgi membrane]. IPC synthase (PI (1-18:1, 2-18:1) ceramide-1 (C26)) (EC 2.-.-.-), encoded by AUR1 and KEI1. PMID 18296751, 9092515.
- ceramide-2' (C24) [Golgi] + 1-phosphatidyl-1D-myo-inositol (1-16:0, 2-16:1) [Golgi membrane] -> inositol-P-ceramide B' (C24) [Golgi] + diglyceride (1-16:0, 2-16:1) [Golgi membrane]. IPC synthase (PI (1-16:0, 2-16:1) ceramide-2' (C24)) (EC 2.-.-.-), encoded by AUR1 and KEI1. PMID 18296751, 9092515.
- GDP-alpha-D-mannose + inositol-P-ceramide B' (C24) -> GDP + H+ + mannosylinositol phosphorylceramide B' (C24) in the Golgi. MIPC synthase (EC 2.-.-.-, 2.4.-.-), encoded by (CSG2 and CSH1) or (SUR1 and CSG2). PMID 12954640, 18296751. model.S(604,599) curated (PR #222)
- mannosylinositol phosphorylceramide B' (C24) [Golgi] + 1-phosphatidyl-1D-myo-inositol (1-16:0, 2-16:1) [Golgi membrane] -> inositol phosphomannosylinositol phosphoceramide B' (C24) [Golgi] + diglyceride (1-16:0, 2-16:1) [Golgi membrane]. inositolphosphotransferase (PI (1-16:0, 2-16:1) MIPC-B' (C24)) (EC 2.-.-.-), encoded by IPT1. PMID 18296751, 9368028.
- mannosylinositol phosphorylceramide B' (C24) [Golgi] + 1-phosphatidyl-1D-myo-inositol (1-16:1, 2-16:1) [Golgi membrane] -> inositol phosphomannosylinositol phosphoceramide B' (C24) [Golgi] + diglyceride (1-16:1, 2-16:1) [Golgi membrane]. inositolphosphotransferase (PI (1-16:1, 2-16:1) MIPC-B' (C24)) (EC 2.-.-.-), encoded by IPT1. PMID 18296751, 9368028.
- mannosylinositol phosphorylceramide B' (C24) [Golgi] + 1-phosphatidyl-1D-myo-inositol (1-18:0, 2-16:1) [Golgi membrane] -> inositol phosphomannosylinositol phosphoceramide B' (C24) [Golgi] + diglyceride (1-18:0, 2-16:1) [Golgi membrane]. inositolphosphotransferase (PI (1-18:0, 2-16:1) MIPC-B' (C24)) (EC 2.-.-.-), encoded by IPT1. PMID 18296751, 9368028.
- mannosylinositol phosphorylceramide B' (C24) [Golgi] + 1-phosphatidyl-1D-myo-inositol (1-18:1, 2-16:1) [Golgi membrane] -> inositol phosphomannosylinositol phosphoceramide B' (C24) [Golgi] + diglyceride (1-18:1, 2-16:1) [Golgi membrane]. inositolphosphotransferase (PI (1-18:1, 2-16:1) MIPC-B' (C24)) (EC 2.-.-.-), encoded by IPT1. PMID 18296751, 9368028.
- mannosylinositol phosphorylceramide B' (C24) [Golgi] + 1-phosphatidyl-1D-myo-inositol (1-16:0, 2-18:1) [Golgi membrane] -> inositol phosphomannosylinositol phosphoceramide B' (C24) [Golgi] + diglyceride (1-16:0, 2-18:1) [Golgi membrane]. inositolphosphotransferase (PI (1-16:0, 2-18:1) MIPC-B' (C24)) (EC 2.-.-.-), encoded by IPT1. PMID 18296751, 9368028.
- mannosylinositol phosphorylceramide B' (C24) [Golgi] + 1-phosphatidyl-1D-myo-inositol (1-16:1, 2-18:1) [Golgi membrane] -> inositol phosphomannosylinositol phosphoceramide B' (C24) [Golgi] + diglyceride (1-16:1, 2-18:1) [Golgi membrane]. inositolphosphotransferase (PI (1-16:1, 2-18:1) MIPC-B' (C24)) (EC 2.-.-.-), encoded by IPT1. PMID 18296751, 9368028.
- mannosylinositol phosphorylceramide B' (C24) [Golgi] + 1-phosphatidyl-1D-myo-inositol (1-18:0, 2-18:1) [Golgi membrane] -> inositol phosphomannosylinositol phosphoceramide B' (C24) [Golgi] + diglyceride (1-18:0, 2-18:1) [Golgi membrane]. inositolphosphotransferase (PI (1-18:0, 2-18:1) MIPC-B' (C24)) (EC 2.-.-.-), encoded by IPT1. PMID 18296751, 9368028.
- mannosylinositol phosphorylceramide B' (C24) [Golgi] + 1-phosphatidyl-1D-myo-inositol (1-18:1, 2-18:1) [Golgi membrane] -> inositol phosphomannosylinositol phosphoceramide B' (C24) [Golgi] + diglyceride (1-18:1, 2-18:1) [Golgi membrane]. inositolphosphotransferase (PI (1-18:1, 2-18:1) MIPC-B' (C24)) (EC 2.-.-.-), encoded by IPT1. PMID 18296751, 9368028.
- ceramide-2' (C24) [Golgi] + 1-phosphatidyl-1D-myo-inositol (1-16:1, 2-16:1) [Golgi membrane] -> inositol-P-ceramide B' (C24) [Golgi] + diglyceride (1-16:1, 2-16:1) [Golgi membrane]. IPC synthase (PI (1-16:1, 2-16:1) ceramide-2' (C24)) (EC 2.-.-.-), encoded by AUR1 and KEI1. PMID 18296751, 9092515.
- ceramide-2' (C24) [Golgi] + 1-phosphatidyl-1D-myo-inositol (1-18:0, 2-16:1) [Golgi membrane] -> inositol-P-ceramide B' (C24) [Golgi] + diglyceride (1-18:0, 2-16:1) [Golgi membrane]. IPC synthase (PI (1-18:0, 2-16:1) ceramide-2' (C24)) (EC 2.-.-.-), encoded by AUR1 and KEI1. PMID 18296751, 9092515.
- ceramide-2' (C24) [Golgi] + 1-phosphatidyl-1D-myo-inositol (1-18:1, 2-16:1) [Golgi membrane] -> inositol-P-ceramide B' (C24) [Golgi] + diglyceride (1-18:1, 2-16:1) [Golgi membrane]. IPC synthase (PI (1-18:1, 2-16:1) ceramide-2' (C24)) (EC 2.-.-.-), encoded by AUR1 and KEI1. PMID 18296751, 9092515.
- ceramide-2' (C24) [Golgi] + 1-phosphatidyl-1D-myo-inositol (1-16:0, 2-18:1) [Golgi membrane] -> inositol-P-ceramide B' (C24) [Golgi] + diglyceride (1-16:0, 2-18:1) [Golgi membrane]. IPC synthase (PI (1-16:0, 2-18:1) ceramide-2' (C24)) (EC 2.-.-.-), encoded by AUR1 and KEI1. PMID 18296751, 9092515.
- ceramide-2' (C24) [Golgi] + 1-phosphatidyl-1D-myo-inositol (1-16:1, 2-18:1) [Golgi membrane] -> inositol-P-ceramide B' (C24) [Golgi] + diglyceride (1-16:1, 2-18:1) [Golgi membrane]. IPC synthase (PI (1-16:1, 2-18:1) ceramide-2' (C24)) (EC 2.-.-.-), encoded by AUR1 and KEI1. PMID 18296751, 9092515.
- ceramide-2' (C24) [Golgi] + 1-phosphatidyl-1D-myo-inositol (1-18:0, 2-18:1) [Golgi membrane] -> inositol-P-ceramide B' (C24) [Golgi] + diglyceride (1-18:0, 2-18:1) [Golgi membrane]. IPC synthase (PI (1-18:0, 2-18:1) ceramide-2' (C24)) (EC 2.-.-.-), encoded by AUR1 and KEI1. PMID 18296751, 9092515.
- ceramide-2' (C24) [Golgi] + 1-phosphatidyl-1D-myo-inositol (1-18:1, 2-18:1) [Golgi membrane] -> inositol-P-ceramide B' (C24) [Golgi] + diglyceride (1-18:1, 2-18:1) [Golgi membrane]. IPC synthase (PI (1-18:1, 2-18:1) ceramide-2' (C24)) (EC 2.-.-.-), encoded by AUR1 and KEI1. PMID 18296751, 9092515.
- ceramide-2' (C26) [Golgi] + 1-phosphatidyl-1D-myo-inositol (1-16:0, 2-16:1) [Golgi membrane] -> inositol-P-ceramide B' (C26) [Golgi] + diglyceride (1-16:0, 2-16:1) [Golgi membrane]. IPC synthase (PI (1-16:0, 2-16:1) ceramide-2' (C26)) (EC 2.-.-.-), encoded by AUR1 and KEI1. PMID 18296751, 9092515.
- GDP-alpha-D-mannose + inositol-P-ceramide B' (C26) -> GDP + H+ + mannosylinositol phosphorylceramide B' (C26) in the Golgi. MIPC synthase (EC 2.-.-.-, 2.4.-.-), encoded by (CSG2 and CSH1) or (SUR1 and CSG2). PMID 12954640, 18296751. model.S(604,600) curated (PR #222)
- mannosylinositol phosphorylceramide B' (C26) [Golgi] + 1-phosphatidyl-1D-myo-inositol (1-16:0, 2-16:1) [Golgi membrane] -> inositol phosphomannosylinositol phosphoceramide B' (C26) [Golgi] + diglyceride (1-16:0, 2-16:1) [Golgi membrane]. inositolphosphotransferase (PI (1-16:0, 2-16:1) MIPC-B' (C26)) (EC 2.-.-.-), encoded by IPT1. PMID 18296751, 9368028.
- mannosylinositol phosphorylceramide B' (C26) [Golgi] + 1-phosphatidyl-1D-myo-inositol (1-16:1, 2-16:1) [Golgi membrane] -> inositol phosphomannosylinositol phosphoceramide B' (C26) [Golgi] + diglyceride (1-16:1, 2-16:1) [Golgi membrane]. inositolphosphotransferase (PI (1-16:1, 2-16:1) MIPC-B' (C26)) (EC 2.-.-.-), encoded by IPT1. PMID 18296751, 9368028.
- mannosylinositol phosphorylceramide B' (C26) [Golgi] + 1-phosphatidyl-1D-myo-inositol (1-18:0, 2-16:1) [Golgi membrane] -> inositol phosphomannosylinositol phosphoceramide B' (C26) [Golgi] + diglyceride (1-18:0, 2-16:1) [Golgi membrane]. inositolphosphotransferase (PI (1-18:0, 2-16:1) MIPC-B' (C26)) (EC 2.-.-.-), encoded by IPT1. PMID 18296751, 9368028.
- mannosylinositol phosphorylceramide B' (C26) [Golgi] + 1-phosphatidyl-1D-myo-inositol (1-18:1, 2-16:1) [Golgi membrane] -> inositol phosphomannosylinositol phosphoceramide B' (C26) [Golgi] + diglyceride (1-18:1, 2-16:1) [Golgi membrane]. inositolphosphotransferase (PI (1-18:1, 2-16:1) MIPC-B' (C26)) (EC 2.-.-.-), encoded by IPT1. PMID 18296751, 9368028.
- mannosylinositol phosphorylceramide B' (C26) [Golgi] + 1-phosphatidyl-1D-myo-inositol (1-16:0, 2-18:1) [Golgi membrane] -> inositol phosphomannosylinositol phosphoceramide B' (C26) [Golgi] + diglyceride (1-16:0, 2-18:1) [Golgi membrane]. inositolphosphotransferase (PI (1-16:0, 2-18:1) MIPC-B' (C26)) (EC 2.-.-.-), encoded by IPT1. PMID 18296751, 9368028.
- mannosylinositol phosphorylceramide B' (C26) [Golgi] + 1-phosphatidyl-1D-myo-inositol (1-16:1, 2-18:1) [Golgi membrane] -> inositol phosphomannosylinositol phosphoceramide B' (C26) [Golgi] + diglyceride (1-16:1, 2-18:1) [Golgi membrane]. inositolphosphotransferase (PI (1-16:1, 2-18:1) MIPC-B' (C26)) (EC 2.-.-.-), encoded by IPT1. PMID 18296751, 9368028.
- mannosylinositol phosphorylceramide B' (C26) [Golgi] + 1-phosphatidyl-1D-myo-inositol (1-18:0, 2-18:1) [Golgi membrane] -> inositol phosphomannosylinositol phosphoceramide B' (C26) [Golgi] + diglyceride (1-18:0, 2-18:1) [Golgi membrane]. inositolphosphotransferase (PI (1-18:0, 2-18:1) MIPC-B' (C26)) (EC 2.-.-.-), encoded by IPT1. PMID 18296751, 9368028.
- mannosylinositol phosphorylceramide B' (C26) [Golgi] + 1-phosphatidyl-1D-myo-inositol (1-18:1, 2-18:1) [Golgi membrane] -> inositol phosphomannosylinositol phosphoceramide B' (C26) [Golgi] + diglyceride (1-18:1, 2-18:1) [Golgi membrane]. inositolphosphotransferase (PI (1-18:1, 2-18:1) MIPC-B' (C26)) (EC 2.-.-.-), encoded by IPT1. PMID 18296751, 9368028.
- ceramide-2' (C26) [Golgi] + 1-phosphatidyl-1D-myo-inositol (1-16:1, 2-16:1) [Golgi membrane] -> inositol-P-ceramide B' (C26) [Golgi] + diglyceride (1-16:1, 2-16:1) [Golgi membrane]. IPC synthase (PI (1-16:1, 2-16:1) ceramide-2' (C26)) (EC 2.-.-.-), encoded by AUR1 and KEI1. PMID 18296751, 9092515.
- ceramide-2' (C26) [Golgi] + 1-phosphatidyl-1D-myo-inositol (1-18:0, 2-16:1) [Golgi membrane] -> inositol-P-ceramide B' (C26) [Golgi] + diglyceride (1-18:0, 2-16:1) [Golgi membrane]. IPC synthase (PI (1-18:0, 2-16:1) ceramide-2' (C26)) (EC 2.-.-.-), encoded by AUR1 and KEI1. PMID 18296751, 9092515.
- ceramide-2' (C26) [Golgi] + 1-phosphatidyl-1D-myo-inositol (1-18:1, 2-16:1) [Golgi membrane] -> inositol-P-ceramide B' (C26) [Golgi] + diglyceride (1-18:1, 2-16:1) [Golgi membrane]. IPC synthase (PI (1-18:1, 2-16:1) ceramide-2' (C26)) (EC 2.-.-.-), encoded by AUR1 and KEI1. PMID 18296751, 9092515.
- ceramide-2' (C26) [Golgi] + 1-phosphatidyl-1D-myo-inositol (1-16:0, 2-18:1) [Golgi membrane] -> inositol-P-ceramide B' (C26) [Golgi] + diglyceride (1-16:0, 2-18:1) [Golgi membrane]. IPC synthase (PI (1-16:0, 2-18:1) ceramide-2' (C26)) (EC 2.-.-.-), encoded by AUR1 and KEI1. PMID 18296751, 9092515.
- ceramide-2' (C26) [Golgi] + 1-phosphatidyl-1D-myo-inositol (1-16:1, 2-18:1) [Golgi membrane] -> inositol-P-ceramide B' (C26) [Golgi] + diglyceride (1-16:1, 2-18:1) [Golgi membrane]. IPC synthase (PI (1-16:1, 2-18:1) ceramide-2' (C26)) (EC 2.-.-.-), encoded by AUR1 and KEI1. PMID 18296751, 9092515.
- ceramide-2' (C26) [Golgi] + 1-phosphatidyl-1D-myo-inositol (1-18:0, 2-18:1) [Golgi membrane] -> inositol-P-ceramide B' (C26) [Golgi] + diglyceride (1-18:0, 2-18:1) [Golgi membrane]. IPC synthase (PI (1-18:0, 2-18:1) ceramide-2' (C26)) (EC 2.-.-.-), encoded by AUR1 and KEI1. PMID 18296751, 9092515.
- ceramide-2' (C26) [Golgi] + 1-phosphatidyl-1D-myo-inositol (1-18:1, 2-18:1) [Golgi membrane] -> inositol-P-ceramide B' (C26) [Golgi] + diglyceride (1-18:1, 2-18:1) [Golgi membrane]. IPC synthase (PI (1-18:1, 2-18:1) ceramide-2' (C26)) (EC 2.-.-.-), encoded by AUR1 and KEI1. PMID 18296751, 9092515.
- ceramide-2 (C24) [Golgi] + 1-phosphatidyl-1D-myo-inositol (1-16:0, 2-16:1) [Golgi membrane] -> inositol-P-ceramide B (C24) [Golgi] + diglyceride (1-16:0, 2-16:1) [Golgi membrane]. IPC synthase (PI (1-16:0, 2-16:1) ceramide-2 (C24)) (EC 2.-.-.-), encoded by AUR1 and KEI1. PMID 18296751, 9092515.
- GDP-alpha-D-mannose + inositol-P-ceramide B (C24) -> GDP + H+ + mannosylinositol phosphorylceramide B (C24) in the Golgi. MIPC synthase (EC 2.-.-.-, 2.4.-.-), encoded by (CSG2 and CSH1) or (SUR1 and CSG2). PMID 12954640, 18296751. model.S(604,601) curated (PR #222)
- mannosylinositol phosphorylceramide B (C24) [Golgi] + 1-phosphatidyl-1D-myo-inositol (1-16:0, 2-16:1) [Golgi membrane] -> inositol phosphomannosylinositol phosphoceramide B (C24) [Golgi] + diglyceride (1-16:0, 2-16:1) [Golgi membrane]. inositolphosphotransferase (PI (1-16:0, 2-16:1) MIPC-B (C24)) (EC 2.-.-.-), encoded by IPT1. PMID 18296751, 9368028.
- mannosylinositol phosphorylceramide B (C24) [Golgi] + 1-phosphatidyl-1D-myo-inositol (1-16:1, 2-16:1) [Golgi membrane] -> inositol phosphomannosylinositol phosphoceramide B (C24) [Golgi] + diglyceride (1-16:1, 2-16:1) [Golgi membrane]. inositolphosphotransferase (PI (1-16:1, 2-16:1) MIPC-B (C24)) (EC 2.-.-.-), encoded by IPT1. PMID 18296751, 9368028.
- mannosylinositol phosphorylceramide B (C24) [Golgi] + 1-phosphatidyl-1D-myo-inositol (1-18:0, 2-16:1) [Golgi membrane] -> inositol phosphomannosylinositol phosphoceramide B (C24) [Golgi] + diglyceride (1-18:0, 2-16:1) [Golgi membrane]. inositolphosphotransferase (PI (1-18:0, 2-16:1) MIPC-B (C24)) (EC 2.-.-.-), encoded by IPT1. PMID 18296751, 9368028.
- mannosylinositol phosphorylceramide B (C24) [Golgi] + 1-phosphatidyl-1D-myo-inositol (1-18:1, 2-16:1) [Golgi membrane] -> inositol phosphomannosylinositol phosphoceramide B (C24) [Golgi] + diglyceride (1-18:1, 2-16:1) [Golgi membrane]. inositolphosphotransferase (PI (1-18:1, 2-16:1) MIPC-B (C24)) (EC 2.-.-.-), encoded by IPT1. PMID 18296751, 9368028.
- mannosylinositol phosphorylceramide B (C24) [Golgi] + 1-phosphatidyl-1D-myo-inositol (1-16:0, 2-18:1) [Golgi membrane] -> inositol phosphomannosylinositol phosphoceramide B (C24) [Golgi] + diglyceride (1-16:0, 2-18:1) [Golgi membrane]. inositolphosphotransferase (PI (1-16:0, 2-18:1) MIPC-B (C24)) (EC 2.-.-.-), encoded by IPT1. PMID 18296751, 9368028.
- mannosylinositol phosphorylceramide B (C24) [Golgi] + 1-phosphatidyl-1D-myo-inositol (1-16:1, 2-18:1) [Golgi membrane] -> inositol phosphomannosylinositol phosphoceramide B (C24) [Golgi] + diglyceride (1-16:1, 2-18:1) [Golgi membrane]. inositolphosphotransferase (PI (1-16:1, 2-18:1) MIPC-B (C24)) (EC 2.-.-.-), encoded by IPT1. PMID 18296751, 9368028.
- mannosylinositol phosphorylceramide B (C24) [Golgi] + 1-phosphatidyl-1D-myo-inositol (1-18:0, 2-18:1) [Golgi membrane] -> inositol phosphomannosylinositol phosphoceramide B (C24) [Golgi] + diglyceride (1-18:0, 2-18:1) [Golgi membrane]. inositolphosphotransferase (PI (1-18:0, 2-18:1) MIPC-B (C24)) (EC 2.-.-.-), encoded by IPT1. PMID 18296751, 9368028.
- mannosylinositol phosphorylceramide B (C24) [Golgi] + 1-phosphatidyl-1D-myo-inositol (1-18:1, 2-18:1) [Golgi membrane] -> inositol phosphomannosylinositol phosphoceramide B (C24) [Golgi] + diglyceride (1-18:1, 2-18:1) [Golgi membrane]. inositolphosphotransferase (PI (1-18:1, 2-18:1) MIPC-B (C24)) (EC 2.-.-.-), encoded by IPT1. PMID 18296751, 9368028.
- ceramide-2 (C24) [Golgi] + 1-phosphatidyl-1D-myo-inositol (1-16:1, 2-16:1) [Golgi membrane] -> inositol-P-ceramide B (C24) [Golgi] + diglyceride (1-16:1, 2-16:1) [Golgi membrane]. IPC synthase (PI (1-16:1, 2-16:1) ceramide-2 (C24)) (EC 2.-.-.-), encoded by AUR1 and KEI1. PMID 18296751, 9092515.
- ceramide-2 (C24) [Golgi] + 1-phosphatidyl-1D-myo-inositol (1-18:0, 2-16:1) [Golgi membrane] -> inositol-P-ceramide B (C24) [Golgi] + diglyceride (1-18:0, 2-16:1) [Golgi membrane]. IPC synthase (PI (1-18:0, 2-16:1) ceramide-2 (C24)) (EC 2.-.-.-), encoded by AUR1 and KEI1. PMID 18296751, 9092515.
- ceramide-2 (C24) [Golgi] + 1-phosphatidyl-1D-myo-inositol (1-18:1, 2-16:1) [Golgi membrane] -> inositol-P-ceramide B (C24) [Golgi] + diglyceride (1-18:1, 2-16:1) [Golgi membrane]. IPC synthase (PI (1-18:1, 2-16:1) ceramide-2 (C24)) (EC 2.-.-.-), encoded by AUR1 and KEI1. PMID 18296751, 9092515.
- ceramide-2 (C24) [Golgi] + 1-phosphatidyl-1D-myo-inositol (1-16:0, 2-18:1) [Golgi membrane] -> inositol-P-ceramide B (C24) [Golgi] + diglyceride (1-16:0, 2-18:1) [Golgi membrane]. IPC synthase (PI (1-16:0, 2-18:1) ceramide-2 (C24)) (EC 2.-.-.-), encoded by AUR1 and KEI1. PMID 18296751, 9092515.
- ceramide-2 (C24) [Golgi] + 1-phosphatidyl-1D-myo-inositol (1-16:1, 2-18:1) [Golgi membrane] -> inositol-P-ceramide B (C24) [Golgi] + diglyceride (1-16:1, 2-18:1) [Golgi membrane]. IPC synthase (PI (1-16:1, 2-18:1) ceramide-2 (C24)) (EC 2.-.-.-), encoded by AUR1 and KEI1. PMID 18296751, 9092515.
- ceramide-2 (C24) [Golgi] + 1-phosphatidyl-1D-myo-inositol (1-18:0, 2-18:1) [Golgi membrane] -> inositol-P-ceramide B (C24) [Golgi] + diglyceride (1-18:0, 2-18:1) [Golgi membrane]. IPC synthase (PI (1-18:0, 2-18:1) ceramide-2 (C24)) (EC 2.-.-.-), encoded by AUR1 and KEI1. PMID 18296751, 9092515.
- ceramide-2 (C24) [Golgi] + 1-phosphatidyl-1D-myo-inositol (1-18:1, 2-18:1) [Golgi membrane] -> inositol-P-ceramide B (C24) [Golgi] + diglyceride (1-18:1, 2-18:1) [Golgi membrane]. IPC synthase (PI (1-18:1, 2-18:1) ceramide-2 (C24)) (EC 2.-.-.-), encoded by AUR1 and KEI1. PMID 18296751, 9092515.